AGORA2 Staphylococcus aureus subsp aureus 65 1322: Pyrimidine synthesis
Organism: Staphylococcus aureus subsp aureus 65 1322
23 reactions and 14 genes.

1. Carbamoyl-Phosphate Synthase (Glutamine-Hydrolysing), EC 6.3.5.5
   2 ATP + L-glutamine + H2O + Bicarbonate → 2 ADP + Carbamoyl phosphate + L-glutamate + 2 H+ + phosphate  (cytosol)
   Genes: 585145.3.2165_4.peg or 585145.3.2166_1.peg

2. aspartate carbamoyltransferase, EC 2.1.3.2
   L-aspartate + Carbamoyl phosphate → N-Carbamoyl-L-aspartate + H+ + phosphate  (cytosol)
   Genes: 585145.3.2163_5.peg

3. Dihydroorotase, EC 3.5.2.3
   (S)-dihydroorotate + H2O ⇌ N-Carbamoyl-L-aspartate + H+  (cytosol)
   Genes: 585145.3.2164_6.peg

4. CTP Synthase (Glutamine), EC 6.3.4.2
   ATP + L-glutamine + H2O + UTP → ADP + CTP + L-glutamate + 2 H+ + phosphate  (cytosol)
   Genes: 585145.3.2677_19.peg

5. dihydoorotic acid dehydrogenase (quinone8), EC 1.3.5.2
   (S)-dihydroorotate + Ubiquinone-8 → Orotate + Ubiquinol-8  (cytosol)
   Genes: 585145.3.865_12.peg

6. Orotidine-5-phosphate pyrophosphate phosphoribosyltransferase, EC 2.4.2.10
   Orotate + 5-Phospho-alpha-D-ribose 1-diphosphate → Orotidine 5-phosphate + Diphosphate  (cytosol)
   Genes: 585145.3.2168_13.peg

7. Orotidine-5-Phosphate Decarboxylase, EC 4.1.1.23
   H+ + Orotidine 5-phosphate → CO2 + UMP  (cytosol)
   Genes: 585145.3.2167_14.peg

8. dihydroorotic acid (menaquinone-8), EC 1.3.5.2
   (S)-dihydroorotate + Menaquinone 8 → Menaquinol 8 + Orotate  (cytosol)
   Genes: 585145.3.865_12.peg

9. Uridine Kinase (ATP:Uridine), EC 2.7.1.213, 2.7.1.48
   ATP + Uridine → ADP + H+ + UMP  (cytosol)
   Genes: SABG_RS16620

10. cytidine kinase (dCTP:Cytidine), EC 2.7.1.48
   Cytidine + dCTP → CMP + dCDP + H+  (cytosol)
   Genes: SABG_RS16620

11. cytidine kinase (dUTP:Cytidine), EC 2.7.1.48
   Cytidine + dUTP → CMP + dUDP + H+  (cytosol)
   Genes: SABG_RS16620

12. cytidine kinase (dATP:Cytidine), EC 2.7.1.48
   Cytidine + dATP → CMP + dADP + H+  (cytosol)
   Genes: SABG_RS16620

13. cytidine kinase (dGTP:Cytidine), EC 2.7.1.48
   Cytidine + dGTP → CMP + dGDP + H+  (cytosol)
   Genes: SABG_RS16620

14. cytidine kinase (dTTP:Cytidine), EC 2.7.1.48
   Cytidine + dTTP → CMP + dTDP + H+  (cytosol)
   Genes: SABG_RS16620

15. uridine kinase (GTP:Uridine), EC 2.7.1.48
   GTP + Uridine → GDP + H+ + UMP  (cytosol)
   Genes: SABG_RS16620

16. uridine kinase (ITP:Uridine), EC 2.7.1.48
   ITP(3-) + Uridine → H+ + IDP(3-) + UMP  (cytosol)
   Genes: SABG_RS16620

17. uridine kinase (UTP:Uridine), EC 2.7.1.48
   Uridine + UTP → H+ + UDP + UMP  (cytosol)
   Genes: SABG_RS16620

18. uridine kinase (dCTP:Uridine), EC 2.7.1.48
   dCTP + Uridine → dCDP + H+ + UMP  (cytosol)
   Genes: SABG_RS16620

19. uridine kinase (dUTP:Uridine), EC 2.7.1.48
   dUTP + Uridine → dUDP + H+ + UMP  (cytosol)
   Genes: SABG_RS16620

20. uridine kinase (dATP:Uridine), EC 2.7.1.48
   dATP + Uridine → dADP + H+ + UMP  (cytosol)
   Genes: SABG_RS16620

21. uridine kinase (dGTP:Uridine), EC 2.7.1.48
   dGTP + Uridine → dGDP + H+ + UMP  (cytosol)
   Genes: SABG_RS16620

22. uridine kinase (dTTP:Uridine), EC 2.7.1.48
   dTTP + Uridine → dTDP + H+ + UMP  (cytosol)
   Genes: SABG_RS16620

23. yUMP synthetase, EC 4.2.1.70
   alpha-D-Ribose 5-phosphate + uracil ⇌ H2O + Pseudouridine 5-phosphate  (cytosol)
   Genes: (SABG_RS06745 and SABG_RS14635) or (SABG_RS17295 and unknown gene and SABG_RS14265 and unknown genes and SABG_RS16030)